One subsystem of Path2Models BMID000000142115, a genome-scale metabolic model of Pseudomonas stutzeri CCUG 29243: 1 reaction and 2 genes.
The model assigns no subsystems; reactions are grouped by the KEGG pathway of their KEGG reaction, so a group may be only a fragment of its pathway. Arrows are two-way because the pipeline did not curate directions.

1. ATP:D-glucose 6-phosphotransferase, EC 2.7.1.1, 2.7.1.2
   H(+) + beta-D-glucose 6-phosphate(2-) + ADP <-> ATP + D-glucopyranose  (intracellular)
   Genes: A458_12995 or A458_14100

Genes: A458_12995, A458_14100

Subsystem: Butirosin and neomycin biosynthesis